Fatty acid metabolism - Neobacillus mesonae
KEGG pathway nmk01212
Organism: Neobacillus mesonae (Prokaryotes > Bacteria > Bacilli > Neobacillus)
Genes are placed on KEGG's reference pathway by orthology. The organism may not use every step.
Class: Pathway map

Fatty acid biosynthesis, elongation (module M00083, complete in this genome):
1) Acetyl-[acyl-carrier protein] + Malonyl-[acyl-carrier protein] => Acetoacetyl-[acp]. Acetyl-[acyl-carrier protein] + Malonyl-[acyl-carrier protein] <=> Acetoacetyl-[acp] + CO2 + Acyl-carrier protein (R04355, EC 2.3.1.179). Catalysed by 3-oxoacyl-[acyl-carrier-protein] synthase II: fabF (CHR53_04040), fabF (CHR53_08225), fabF (CHR53_16285).
2) Acetoacetyl-[acp] => (3R)-3-Hydroxybutanoyl-[acyl-carrier protein]. (3R)-3-Hydroxybutanoyl-[acyl-carrier protein] + NADP+ <=> Acetoacetyl-[acp] + NADPH + H+ (R04533, EC 1.1.1.100). Catalysed by 3-oxoacyl-[acyl-carrier protein] reductase: CHR53_02910, CHR53_08760, CHR53_09535, fabG (CHR53_09855), CHR53_15320, fabG (CHR53_18115), CHR53_22240, CHR53_24540, CHR53_26325.
3) (3R)-3-Hydroxybutanoyl-[acyl-carrier protein] => But-2-enoyl-[acyl-carrier protein]. (3R)-3-Hydroxybutanoyl-[acyl-carrier protein] <=> But-2-enoyl-[acyl-carrier protein] + H2O (R04428, EC 4.2.1.59). Catalysed by 3-hydroxyacyl-[acyl-carrier-protein] dehydratase: fabZ (CHR53_01130), fabZ (CHR53_14535).
4) But-2-enoyl-[acyl-carrier protein] => Butyryl-[acp]. Butyryl-[acp] + NAD+ <=> But-2-enoyl-[acyl-carrier protein] + NADH + H+ (R04429, EC 1.3.1.9). Catalysed by enoyl-[acyl-carrier protein] reductase I: CHR53_08390; enoyl-[acyl-carrier protein] reductase II: CHR53_20275. Alternatively: Butyryl-[acp] + NADP+ <=> But-2-enoyl-[acyl-carrier protein] + NADPH + H+ (R04430, EC 1.3.1.10, 1.3.1.104). Catalysed by enoyl-[acyl-carrier protein] reductase I: CHR53_08390; enoyl-[acyl-carrier protein] reductase III: CHR53_06670.
5) Butyryl-[acp] + Malonyl-[acyl-carrier protein] => 3-Oxohexanoyl-[acp]. Butyryl-[acp] + Malonyl-[acyl-carrier protein] <=> 3-Oxohexanoyl-[acp] + CO2 + Acyl-carrier protein (R04952, EC 2.3.1.179). Catalysed by 3-oxoacyl-[acyl-carrier-protein] synthase II: fabF.
6) 3-Oxohexanoyl-[acp] => (3R)-3-Hydroxyhexanoyl-[acyl-carrier protein]. (3R)-3-Hydroxyhexanoyl-[acyl-carrier protein] + NADP+ <=> 3-Oxohexanoyl-[acp] + NADPH + H+ (R04953, EC 1.1.1.100). Catalysed by 3-oxoacyl-[acyl-carrier protein] reductase: CHR53_02910, CHR53_08760, CHR53_09535, fabG, CHR53_15320, CHR53_22240, CHR53_24540, CHR53_26325.
7) (3R)-3-Hydroxyhexanoyl-[acyl-carrier protein] => trans-Hex-2-enoyl-[acp]. (3R)-3-Hydroxyhexanoyl-[acyl-carrier protein] <=> trans-Hex-2-enoyl-[acp] + H2O (R04954, EC 4.2.1.59). Catalysed by 3-hydroxyacyl-[acyl-carrier-protein] dehydratase: fabZ.
8) trans-Hex-2-enoyl-[acp] => Hexanoyl-[acp]. Hexanoyl-[acp] + NAD+ <=> trans-Hex-2-enoyl-[acp] + NADH + H+ (R04955, EC 1.3.1.9). Catalysed by enoyl-[acyl-carrier protein] reductase I: CHR53_08390; enoyl-[acyl-carrier protein] reductase II: CHR53_20275. Alternatively: Hexanoyl-[acp] + NADP+ <=> trans-Hex-2-enoyl-[acp] + NADPH + H+ (R04956, EC 1.3.1.10, 1.3.1.104). Catalysed by enoyl-[acyl-carrier protein] reductase I: CHR53_08390; enoyl-[acyl-carrier protein] reductase III: CHR53_06670.
9) Hexanoyl-[acp] + Malonyl-[acyl-carrier protein] => 3-Oxooctanoyl-[acp]. Hexanoyl-[acp] + Malonyl-[acyl-carrier protein] <=> 3-Oxooctanoyl-[acp] + CO2 + Acyl-carrier protein (R04957, EC 2.3.1.179). Catalysed by 3-oxoacyl-[acyl-carrier-protein] synthase II: fabF.
10) 3-Oxooctanoyl-[acp] => (3R)-3-Hydroxyoctanoyl-[acyl-carrier protein]. (3R)-3-Hydroxyoctanoyl-[acyl-carrier protein] + NADP+ <=> 3-Oxooctanoyl-[acp] + NADPH + H+ (R04536, EC 1.1.1.100). Catalysed by 3-oxoacyl-[acyl-carrier protein] reductase: CHR53_02910, CHR53_08760, CHR53_09535, fabG, CHR53_15320, CHR53_22240, CHR53_24540, CHR53_26325.
11) (3R)-3-Hydroxyoctanoyl-[acyl-carrier protein] => trans-Oct-2-enoyl-[acp]. (3R)-3-Hydroxyoctanoyl-[acyl-carrier protein] <=> trans-Oct-2-enoyl-[acp] + H2O (R04537, EC 4.2.1.59). Catalysed by 3-hydroxyacyl-[acyl-carrier-protein] dehydratase: fabZ.
12) trans-Oct-2-enoyl-[acp] => Octanoyl-[acp]. Octanoyl-[acp] + NAD+ <=> trans-Oct-2-enoyl-[acp] + NADH + H+ (R04958, EC 1.3.1.9). Catalysed by enoyl-[acyl-carrier protein] reductase I: CHR53_08390; enoyl-[acyl-carrier protein] reductase II: CHR53_20275. Alternatively: Octanoyl-[acp] + NADP+ <=> trans-Oct-2-enoyl-[acp] + NADPH + H+ (R04959, EC 1.3.1.10, 1.3.1.104). Catalysed by enoyl-[acyl-carrier protein] reductase I: CHR53_08390; enoyl-[acyl-carrier protein] reductase III: CHR53_06670.
13) Octanoyl-[acp] + Malonyl-[acyl-carrier protein] => 3-Oxodecanoyl-[acp]. Octanoyl-[acp] + Malonyl-[acyl-carrier protein] <=> 3-Oxodecanoyl-[acp] + CO2 + Acyl-carrier protein (R04960, EC 2.3.1.179). Catalysed by 3-oxoacyl-[acyl-carrier-protein] synthase II: fabF.
14) 3-Oxodecanoyl-[acp] => (3R)-3-Hydroxydecanoyl-[acyl-carrier protein]. (3R)-3-Hydroxydecanoyl-[acyl-carrier protein] + NADP+ <=> 3-Oxodecanoyl-[acp] + NADPH (R04534, EC 1.1.1.100). Catalysed by 3-oxoacyl-[acyl-carrier protein] reductase: CHR53_02910, CHR53_08760, CHR53_09535, fabG, CHR53_15320, CHR53_22240, CHR53_24540, CHR53_26325.
15) (3R)-3-Hydroxydecanoyl-[acyl-carrier protein] => trans-Dec-2-enoyl-[acp]. (3R)-3-Hydroxydecanoyl-[acyl-carrier protein] <=> trans-Dec-2-enoyl-[acp] + H2O (R04535, EC 4.2.1.59). Catalysed by 3-hydroxyacyl-[acyl-carrier-protein] dehydratase: fabZ.
16) trans-Dec-2-enoyl-[acp] => Decanoyl-[acp]. Decanoyl-[acp] + NAD+ <=> trans-Dec-2-enoyl-[acp] + NADH + H+ (R04961, EC 1.3.1.9). Catalysed by enoyl-[acyl-carrier protein] reductase I: CHR53_08390; enoyl-[acyl-carrier protein] reductase II: CHR53_20275. Alternatively: Decanoyl-[acp] + NADP+ <=> trans-Dec-2-enoyl-[acp] + NADPH + H+ (R04962, EC 1.3.1.10, 1.3.1.104). Catalysed by enoyl-[acyl-carrier protein] reductase I: CHR53_08390; enoyl-[acyl-carrier protein] reductase III: CHR53_06670.
17) Decanoyl-[acp] + Malonyl-[acyl-carrier protein] => 3-Oxododecanoyl-[acp]. Decanoyl-[acp] + Malonyl-[acyl-carrier protein] <=> 3-Oxododecanoyl-[acp] + CO2 + Acyl-carrier protein (R04963, EC 2.3.1.179). Catalysed by 3-oxoacyl-[acyl-carrier-protein] synthase II: fabF.
18) 3-Oxododecanoyl-[acp] => (3R)-3-Hydroxydodecanoyl-[acyl-carrier protein]. (3R)-3-Hydroxydodecanoyl-[acyl-carrier protein] + NADP+ <=> 3-Oxododecanoyl-[acp] + NADPH + H+ (R04964, EC 1.1.1.100). Catalysed by 3-oxoacyl-[acyl-carrier protein] reductase: CHR53_02910, CHR53_08760, CHR53_09535, fabG, CHR53_15320, CHR53_22240, CHR53_24540, CHR53_26325.
19) (3R)-3-Hydroxydodecanoyl-[acyl-carrier protein] => trans-Dodec-2-enoyl-[acp]. (3R)-3-Hydroxydodecanoyl-[acyl-carrier protein] <=> trans-Dodec-2-enoyl-[acp] + H2O (R04965, EC 4.2.1.59). Catalysed by 3-hydroxyacyl-[acyl-carrier-protein] dehydratase: fabZ.
20) trans-Dodec-2-enoyl-[acp] => Dodecanoyl-[acyl-carrier protein]. Dodecanoyl-[acyl-carrier protein] + NAD+ <=> trans-Dodec-2-enoyl-[acp] + NADH + H+ (R04724, EC 1.3.1.9). Catalysed by enoyl-[acyl-carrier protein] reductase I: CHR53_08390; enoyl-[acyl-carrier protein] reductase II: CHR53_20275. Alternatively: Dodecanoyl-[acyl-carrier protein] + NADP+ <=> trans-Dodec-2-enoyl-[acp] + NADPH + H+ (R04725, EC 1.3.1.10, 1.3.1.104). Catalysed by enoyl-[acyl-carrier protein] reductase I: CHR53_08390; enoyl-[acyl-carrier protein] reductase III: CHR53_06670.
21) Dodecanoyl-[acyl-carrier protein] + Malonyl-[acyl-carrier protein] => 3-Oxotetradecanoyl-[acp]. Dodecanoyl-[acyl-carrier protein] + Malonyl-[acyl-carrier protein] <=> 3-Oxotetradecanoyl-[acp] + CO2 + Acyl-carrier protein (R04726, EC 2.3.1.179). Catalysed by 3-oxoacyl-[acyl-carrier-protein] synthase II: fabF.
22) 3-Oxotetradecanoyl-[acp] => (3R)-3-Hydroxytetradecanoyl-[acyl-carrier protein]. (3R)-3-Hydroxytetradecanoyl-[acyl-carrier protein] + NADP+ <=> 3-Oxotetradecanoyl-[acp] + NADPH + H+ (R04566, EC 1.1.1.100). Catalysed by 3-oxoacyl-[acyl-carrier protein] reductase: CHR53_02910, CHR53_08760, CHR53_09535, fabG, CHR53_15320, CHR53_22240, CHR53_24540, CHR53_26325.
23) (3R)-3-Hydroxytetradecanoyl-[acyl-carrier protein] => trans-Tetradec-2-enoyl-[acp]. (3R)-3-Hydroxytetradecanoyl-[acyl-carrier protein] <=> trans-Tetradec-2-enoyl-[acp] + H2O (R04568, EC 4.2.1.59). Catalysed by 3-hydroxyacyl-[acyl-carrier-protein] dehydratase: fabZ.
24) trans-Tetradec-2-enoyl-[acp] => Tetradecanoyl-[acp]. Tetradecanoyl-[acp] + NAD+ <=> trans-Tetradec-2-enoyl-[acp] + NADH + H+ (R04966, EC 1.3.1.9). Catalysed by enoyl-[acyl-carrier protein] reductase I: CHR53_08390; enoyl-[acyl-carrier protein] reductase II: CHR53_20275. Alternatively: Tetradecanoyl-[acp] + NADP+ <=> trans-Tetradec-2-enoyl-[acp] + NADPH + H+ (R04967, EC 1.3.1.10, 1.3.1.104). Catalysed by enoyl-[acyl-carrier protein] reductase I: CHR53_08390; enoyl-[acyl-carrier protein] reductase III: CHR53_06670.
25) Tetradecanoyl-[acp] + Malonyl-[acyl-carrier protein] => 3-Oxohexadecanoyl-[acp]. Tetradecanoyl-[acp] + Malonyl-[acyl-carrier protein] <=> 3-Oxohexadecanoyl-[acp] + CO2 + Acyl-carrier protein (R04968, EC 2.3.1.179). Catalysed by 3-oxoacyl-[acyl-carrier-protein] synthase II: fabF.
26) 3-Oxohexadecanoyl-[acp] => (3R)-3-Hydroxypalmitoyl-[acyl-carrier protein]. (3R)-3-Hydroxypalmitoyl-[acyl-carrier protein] + NADP+ <=> 3-Oxohexadecanoyl-[acp] + NADPH + H+ (R04543, EC 1.1.1.100). Catalysed by 3-oxoacyl-[acyl-carrier protein] reductase: CHR53_02910, CHR53_08760, CHR53_09535, fabG, CHR53_15320, CHR53_22240, CHR53_24540, CHR53_26325.
27) (3R)-3-Hydroxypalmitoyl-[acyl-carrier protein] => trans-Hexadec-2-enoyl-[acp]. (3R)-3-Hydroxypalmitoyl-[acyl-carrier protein] <=> trans-Hexadec-2-enoyl-[acp] + H2O (R04544, EC 4.2.1.59). Catalysed by 3-hydroxyacyl-[acyl-carrier-protein] dehydratase: fabZ.
28) trans-Hexadec-2-enoyl-[acp] => Hexadecanoyl-[acp]. Hexadecanoyl-[acp] + NAD+ <=> trans-Hexadec-2-enoyl-[acp] + NADH + H+ (R04969, EC 1.3.1.9). Catalysed by enoyl-[acyl-carrier protein] reductase I: CHR53_08390; enoyl-[acyl-carrier protein] reductase II: CHR53_20275. Alternatively: Hexadecanoyl-[acp] + NADP+ <=> trans-Hexadec-2-enoyl-[acp] + NADPH + H+ (R04970, EC 1.3.1.10, 1.3.1.104). Catalysed by enoyl-[acyl-carrier protein] reductase I: CHR53_08390; enoyl-[acyl-carrier protein] reductase III: CHR53_06670.

beta-Oxidation (module M00087, complete in this genome):
1) Palmitoyl-CoA => trans-Hexadec-2-enoyl-CoA. Palmitoyl-CoA + FAD <=> trans-Hexadec-2-enoyl-CoA + FADH2 (R01279, EC 1.3.8.7). Catalysed by acyl-CoA dehydrogenase: CHR53_05825.
2) trans-Hexadec-2-enoyl-CoA <=> (S)-3-Hydroxyhexadecanoyl-CoA. (S)-3-Hydroxyhexadecanoyl-CoA <=> trans-Hexadec-2-enoyl-CoA + H2O (R04738, EC 4.2.1.17). Catalysed by enoyl-CoA hydratase: CHR53_20310; enoyl-CoA hydratase: CHR53_21025.
3) (S)-3-Hydroxyhexadecanoyl-CoA <=> 3-Oxopalmitoyl-CoA. (S)-3-Hydroxyhexadecanoyl-CoA + NAD+ <=> 3-Oxopalmitoyl-CoA + NADH + H+ (R04737, EC 1.1.1.35). Catalysed by 3-hydroxyacyl-CoA dehydrogenase: CHR53_22815.
4) 3-Oxopalmitoyl-CoA <=> Tetradecanoyl-CoA + Acetyl-CoA. Tetradecanoyl-CoA + Acetyl-CoA <=> CoA + 3-Oxopalmitoyl-CoA (R03991, EC 2.3.1.16). Catalysed by acetyl-CoA acyltransferase: CHR53_05830, CHR53_22810.
5) Tetradecanoyl-CoA => trans-Tetradec-2-enoyl-CoA. Tetradecanoyl-CoA + FAD <=> trans-Tetradec-2-enoyl-CoA + FADH2 (R03990, EC 1.3.8.7). Catalysed by acyl-CoA dehydrogenase: CHR53_05825.
6) trans-Tetradec-2-enoyl-CoA <=> (S)-3-Hydroxytetradecanoyl-CoA. (S)-3-Hydroxytetradecanoyl-CoA <=> trans-Tetradec-2-enoyl-CoA + H2O (R04740, EC 4.2.1.17). Catalysed by enoyl-CoA hydratase: CHR53_20310; enoyl-CoA hydratase: CHR53_21025.
7) (S)-3-Hydroxytetradecanoyl-CoA <=> 3-Oxotetradecanoyl-CoA. (S)-3-Hydroxytetradecanoyl-CoA + NAD+ <=> 3-Oxotetradecanoyl-CoA + NADH (R04739, EC 1.1.1.35). Catalysed by 3-hydroxyacyl-CoA dehydrogenase: CHR53_22815.
8) 3-Oxotetradecanoyl-CoA <=> Lauroyl-CoA + Acetyl-CoA. Lauroyl-CoA + Acetyl-CoA <=> CoA + 3-Oxotetradecanoyl-CoA (R03858, EC 2.3.1.16). Catalysed by acetyl-CoA acyltransferase: CHR53_05830, CHR53_22810.
9) Lauroyl-CoA => 2-trans-Dodecenoyl-CoA. Lauroyl-CoA + FAD <=> 2-trans-Dodecenoyl-CoA + FADH2 (R03857, EC 1.3.8.7). Catalysed by acyl-CoA dehydrogenase: CHR53_05825.
10) 2-trans-Dodecenoyl-CoA <=> (S)-3-Hydroxydodecanoyl-CoA. (S)-3-Hydroxydodecanoyl-CoA <=> 2-trans-Dodecenoyl-CoA + H2O (R04170, EC 4.2.1.17). Catalysed by enoyl-CoA hydratase: CHR53_20310; enoyl-CoA hydratase: CHR53_21025.
11) (S)-3-Hydroxydodecanoyl-CoA <=> 3-Oxododecanoyl-CoA. (S)-3-Hydroxydodecanoyl-CoA + NAD+ <=> 3-Oxododecanoyl-CoA + NADH + H+ (R04741, EC 1.1.1.35). Catalysed by 3-hydroxyacyl-CoA dehydrogenase: CHR53_22815.
12) 3-Oxododecanoyl-CoA <=> Decanoyl-CoA + Acetyl-CoA. Decanoyl-CoA + Acetyl-CoA <=> CoA + 3-Oxododecanoyl-CoA (R04742, EC 2.3.1.16). Catalysed by acetyl-CoA acyltransferase: CHR53_05830, CHR53_22810.
13) Decanoyl-CoA => trans-Dec-2-enoyl-CoA. Decanoyl-CoA + FAD <=> trans-Dec-2-enoyl-CoA + FADH2 (R04754, EC 1.3.8.7). Catalysed by acyl-CoA dehydrogenase: CHR53_05825.
14) trans-Dec-2-enoyl-CoA <=> (S)-Hydroxydecanoyl-CoA. (S)-Hydroxydecanoyl-CoA <=> trans-Dec-2-enoyl-CoA + H2O (R04744, EC 4.2.1.17). Catalysed by enoyl-CoA hydratase: CHR53_20310; enoyl-CoA hydratase: CHR53_21025.
15) (S)-Hydroxydecanoyl-CoA <=> 3-Oxodecanoyl-CoA. (S)-Hydroxydecanoyl-CoA + NAD+ <=> 3-Oxodecanoyl-CoA + NADH + H+ (R04743, EC 1.1.1.35). Catalysed by 3-hydroxyacyl-CoA dehydrogenase: CHR53_22815.
16) 3-Oxodecanoyl-CoA <=> Octanoyl-CoA + Acetyl-CoA. Octanoyl-CoA + Acetyl-CoA <=> CoA + 3-Oxodecanoyl-CoA (R03778, EC 2.3.1.16). Catalysed by acetyl-CoA acyltransferase: CHR53_05830, CHR53_22810.
17) Octanoyl-CoA => trans-Oct-2-enoyl-CoA. Octanoyl-CoA + FAD <=> trans-Oct-2-enoyl-CoA + FADH2 (R03777, EC 1.3.8.7). Catalysed by acyl-CoA dehydrogenase: CHR53_05825.
18) trans-Oct-2-enoyl-CoA <=> (S)-3-Hydroxyoctanoyl-CoA. (S)-3-Hydroxyoctanoyl-CoA <=> trans-Oct-2-enoyl-CoA + H2O (R04746, EC 4.2.1.17). Catalysed by enoyl-CoA hydratase: CHR53_20310; enoyl-CoA hydratase: CHR53_21025.
19) (S)-3-Hydroxyoctanoyl-CoA <=> 3-Oxooctanoyl-CoA. (S)-3-Hydroxyoctanoyl-CoA + NAD+ <=> 3-Oxooctanoyl-CoA + NADH + H+ (R04745, EC 1.1.1.35). Catalysed by 3-hydroxyacyl-CoA dehydrogenase: CHR53_22815.
20) 3-Oxooctanoyl-CoA <=> Hexanoyl-CoA + Acetyl-CoA. Hexanoyl-CoA + Acetyl-CoA <=> CoA + 3-Oxooctanoyl-CoA (R04747, EC 2.3.1.16). Catalysed by acetyl-CoA acyltransferase: CHR53_05830, CHR53_22810.
21) Hexanoyl-CoA => trans-Hex-2-enoyl-CoA. Hexanoyl-CoA + FAD <=> trans-Hex-2-enoyl-CoA + FADH2 (R04751, EC 1.3.8.1, 1.3.8.7). Catalysed by butyryl-CoA dehydrogenase: CHR53_27210; acyl-CoA dehydrogenase: CHR53_05825.
22) trans-Hex-2-enoyl-CoA <=> (S)-Hydroxyhexanoyl-CoA. (S)-Hydroxyhexanoyl-CoA <=> trans-Hex-2-enoyl-CoA + H2O (R04749, EC 4.2.1.17). Catalysed by enoyl-CoA hydratase: CHR53_20310.
23) (S)-Hydroxyhexanoyl-CoA <=> 3-Oxohexanoyl-CoA. (S)-Hydroxyhexanoyl-CoA + NAD+ <=> 3-Oxohexanoyl-CoA + NADH + H+ (R04748, EC 1.1.1.35). Catalysed by 3-hydroxyacyl-CoA dehydrogenase: CHR53_22815.
24) 3-Oxohexanoyl-CoA <=> Butanoyl-CoA + Acetyl-CoA. Acetyl-CoA + Butanoyl-CoA <=> CoA + 3-Oxohexanoyl-CoA (R01177, EC 2.3.1.16, 2.3.1.9). Catalysed by acetyl-CoA C-acetyltransferase: CHR53_19260, CHR53_24525, CHR53_26330, CHR53_27225; acetyl-CoA acyltransferase: CHR53_05830, CHR53_22810.
25) Butanoyl-CoA <=> Crotonoyl-CoA. Butanoyl-CoA + FAD <=> FADH2 + Crotonoyl-CoA (R01175, EC 1.3.8.1, 1.3.8.7). Catalysed by butyryl-CoA dehydrogenase: CHR53_27210; acyl-CoA dehydrogenase: CHR53_05825.
26) Crotonoyl-CoA <=> (S)-3-Hydroxybutanoyl-CoA. (S)-3-Hydroxybutanoyl-CoA <=> Crotonoyl-CoA + H2O (R03026, EC 4.2.1.17). Catalysed by enoyl-CoA hydratase: CHR53_20310; enoyl-CoA hydratase: CHR53_21025.
27) (S)-3-Hydroxybutanoyl-CoA <=> Acetoacetyl-CoA. (S)-3-Hydroxybutanoyl-CoA + NAD+ <=> Acetoacetyl-CoA + NADH + H+ (R01975, EC 1.1.1.35). Catalysed by 3-hydroxyacyl-CoA dehydrogenase: CHR53_22815.
28) Acetoacetyl-CoA <=> Acetyl-CoA. 2 Acetyl-CoA <=> CoA + Acetoacetyl-CoA (R00238, EC 2.3.1.16, 2.3.1.9). Catalysed by acetyl-CoA C-acetyltransferase: CHR53_19260, CHR53_24525, CHR53_26330, CHR53_27225; acetyl-CoA acyltransferase: CHR53_05830, CHR53_22810.

Fatty acid biosynthesis, initiation (module M00082, complete in this genome):
1) Acetyl-CoA => Malonyl-CoA. ATP + Acetyl-CoA + HCO3- <=> ADP + Orthophosphate + Malonyl-CoA (R00742, EC 6.4.1.2). Catalysed by acetyl-CoA carboxylase, biotin carboxylase subunit: CHR53_09160, accC (CHR53_19515); acetyl-CoA carboxylase carboxyl transferase subunit alpha: accA (CHR53_21255); acetyl-CoA carboxylase carboxyl transferase subunit beta: CHR53_21260; acetyl-CoA carboxylase biotin carboxyl carrier protein: CHR53_09165, CHR53_17195, accB (CHR53_19520).
2) Malonyl-CoA => Malonyl-[acyl-carrier protein]. Malonyl-CoA + Acyl-carrier protein <=> CoA + Malonyl-[acyl-carrier protein] (R01626, EC 2.3.1.39). Catalysed by [acyl-carrier-protein] S-malonyltransferase: fabD (CHR53_09530).
3) From the substrate of step 1: Acetyl-CoA => Acetyl-[acyl-carrier protein]. Reaction R01624. No gene is listed for this step.
4) Acetyl-[acyl-carrier protein] + Malonyl-[acyl-carrier protein] => Acetoacetyl-[acp]. Reaction R04355 (fabF), as in step 1 of module M00083.
  Alternative to steps 3-4: Acetyl-CoA + Malonyl-[acyl-carrier protein] => Acetoacetyl-[acp]. Acetyl-CoA + Malonyl-[acyl-carrier protein] <=> Acetoacetyl-[acp] + CoA + CO2 (R10707, EC 2.3.1.180). Catalysed by 3-oxoacyl-[acyl-carrier-protein] synthase III: CHR53_08220, CHR53_11785.

Further reactions:
  Hexadecanoic acid => Palmitoyl-CoA. ATP + Hexadecanoic acid + CoA <=> AMP + Palmitoyl-CoA + Diphosphate (R01280, EC 6.2.1.3). Catalysed by long-chain-fatty-acid---CoA ligase: CHR53_07960, CHR53_21035.
  Hexadecanoyl-[acp] => 3-Oxostearoyl-[acp]. Hexadecanoyl-[acp] + Malonyl-[acyl-carrier protein] <=> 3-Oxostearoyl-[acp] + Acyl-carrier protein + CO2 (R07762, EC 2.3.1.179). Catalysed by 3-oxoacyl-[acyl-carrier-protein] synthase II: fabF.
  3-Oxostearoyl-[acp] => (3R)-3-Hydroxyoctadecanoyl-[acyl-carrier protein]. 3-Oxostearoyl-[acp] + NADPH + H+ <=> (3R)-3-Hydroxyoctadecanoyl-[acyl-carrier protein] + NADP+ (R07763, EC 1.1.1.100). Catalysed by 3-oxoacyl-[acyl-carrier protein] reductase: CHR53_02910, CHR53_08760, CHR53_09535, fabG, CHR53_15320, CHR53_22240, CHR53_24540, CHR53_26325.
  (3R)-3-Hydroxyoctadecanoyl-[acyl-carrier protein] => (2E)-Octadecenoyl-[acp]. (3R)-3-Hydroxyoctadecanoyl-[acyl-carrier protein] <=> (2E)-Octadecenoyl-[acp] + H2O (R07764, EC 2.3.1.-, 4.2.1.-). Catalysed by 3-hydroxyacyl-[acyl-carrier-protein] dehydratase: fabZ.
  (2E)-Octadecenoyl-[acp] => Octadecanoyl-[acyl-carrier protein]. (2E)-Octadecenoyl-[acp] + NADH + H+ <=> Octadecanoyl-[acyl-carrier protein] + NAD+ (R07765, EC 1.3.1.9). Catalysed by enoyl-[acyl-carrier protein] reductase I: CHR53_08390; enoyl-[acyl-carrier protein] reductase II: CHR53_20275.

Modules complete in this genome:
  beta-Oxidation, acyl-CoA synthesis (M00086)
  Fatty acid biosynthesis, initiation (M00082)
  Fatty acid biosynthesis, elongation (M00083)
  beta-Oxidation (M00087)
